One subsystem of 420404.10 (emmamglass/ProbioticsAndWomensHealth), a genome-scale metabolic model of Epilithonimonas hominis: 20 reactions and 27 genes.
The model file names no subsystems; reactions are grouped by the subsystem or pathway that their identifiers have in BiGG, VMH, KEGG or MetaCyc, so a group may be only a fragment of its pathway.
Gene identifiers with a prefix, such as stq:Spith_1491, appear to be sequence matches in KEGG and can belong to other species.

1. Magnesium-protoporphyrin IX chelatase, EC 6.6.1.1
   ATP + Mg + Protoporphyrin + H2O <-> ADP + Mg-protoporphyrin IX + Phosphate + 3 H+  (cytosol)
   Genes: stq:Spith_1491 or paut:Pdca_14000 or tjr:TherJR_0222 or mka:MK0192 or ccau:EG346_21180

2. Ferroxidase, Iron Ii:Oxygen Oxidoreductase, EC 1.16.3.1
   O2 + 4 Fe2+ + 4 H+ <-> 4 fe3 + 2 H2O  (cytosol)
   Genes: saci:Sinac_7157 or pbor:BSF38_03864 or dvn:HQ394_11640

3. S-Adenosyl-L-Methionine:Cobalt-Precorrin-5B (C1)-Methyltransferase, EC 2.1.1.195
   Cobalt-precorrin 5B + S-Adenosyl-L-methionine <-> Cobalt-precorrin 6 + S-Adenosyl-homocysteine + H+  (cytosol)
   Genes: pth:PTH_0951 or fpr:FP2_02770

4. S-Adenosyl-L-methionine:precorrin-3B C17-methyltransferase, EC 2.1.1.131
   Precorrin 3B + S-Adenosyl-L-methionine <-> Precorrin 4 + S-Adenosyl-homocysteine + 2 H+  (cytosol)
   Genes: csh:Closa_2414

5. precorrin-3B C17-methyltransferase, EC 2.1.1.131
   Cobalt-precorrin 3 + S-Adenosyl-L-methionine <-> Cobalt-precorrin 4 + S-Adenosyl-homocysteine + H+  (cytosol)
   Genes: csh:Closa_2414

6. CobT, EC 2.4.2.21
   Dimethylbenzimidazole + Nicotinate ribonucleotide <-> alpha-Ribazole 5'-phosphate + H+ + Niacin  (cytosol)
   Genes: bpsa:BBU_1201

7. FCLT, EC 4.99.1.1
   Protoporphyrin + Fe2+ <-> Heme + 2 H+  (cytosol)
   Genes: cben:EG339_00890

8. ATP:cobinamide Cobeta-adenosyltransferase, EC 2.5.1.17
   Cobinamide + ATP <-> Adenosyl cobinamide + Triphosphate  (cytosol)
   Genes: ccau:EG346_12070

9. ATP:cob(I)yrinic acid-a,c-diamide Cobeta-adenosyltransferase, EC 2.5.1.17
   Cob(I)yrinate diamide + ATP <-> Adenosyl cobyrinate diamide + Triphosphate  (cytosol)
   Genes: ccau:EG346_12070

10. Atp:Cob(I)Alamin Co-Beta-Adenosyltransferase, EC 2.5.1.17
   Cbl + ATP <-> Calomide + Triphosphate  (cytosol)
   Genes: ccau:EG346_12070

11. (S)-4-Amino-5-oxopentanoate 4,5-aminomutase, EC 5.4.3.8
   L-Glutamate1-semialdehyde <-> 5-Aminolevulinate  (cytosol)
   Genes: prc:EW14_1495 or cnr:EB819_08120 or mshg:MSG_04342

12. 5-Aminolevulinate hydro-lyase(adding 5-aminolevulinate and, EC 4.2.1.24
   2 5-Aminolevulinate -> 2 H2O + H+ + Porphobilinogen  (cytosol)
   Genes: ran:Riean_0631

13. (4-[2-carboxyethyl]-3-[carboxymethyl]pyrrol-2-yl)methyltransferase (hydrolysing), EC 2.5.1.61, 4.3.1.8
   4 Porphobilinogen + H2O -> Hydroxymethylbilane + 4 NH3  (cytosol)
   Genes: ctak:4412677_01476

14. Hydroxymethylbilane hydro-lyase(cyclizing), EC 4.2.1.75
   Hydroxymethylbilane <-> UroporphyrinogenIII + H2O  (cytosol)
   Genes: cgn:OK18_09130 or cnr:EB819_10860

15. Uroporphyrinogen Iii Decarboxylase, EC 4.1.1.37
   4 H+ + UroporphyrinogenIII -> 4 CO2 + CoproporphyrinogenIII  (cytosol)
   Genes: cio:CEQ15_19015

16. Coproporphyrinogen-Iii:S-Adenosyl-L-Methionine Oxidoreductase(Decarboxylating), EC 1.3.98.3, 1.3.99.22
   2 S-Adenosyl-L-methionine + CoproporphyrinogenIII <-> 2 CO2 + 2 L-Methionine + ProtoporphyrinogenIX + 2 5'-Deoxyadenosine  (cytosol)
   Genes: cnr:EB819_00920 or csr:Cspa_c34350 or csha:EG350_12385

17. RXN-10642, EC 4.1.1.37
   UroporphyrinogenI + 4 H+ -> CoproporphyrinogenI + 4 CO2  (cytosol)
   Genes: cio:CEQ15_19015

18. S-Adenosyl-L-methionine:uroporphyrin-III C-methyltransferase, EC 1.3.1.76
   Precorrin 2 + NAD <-> NADH + 2 H+ + Sirohydrochlorin  (cytosol)
   Genes: srd:SD10_05865

19. Anaerobic Cobalt Chelatase, EC 4.99.1.3
   Co2+ + Sirohydrochlorin <-> Cobalt-precorrin 2 + 2 H+  (cytosol)
   Genes: kal:KALB_1452

20. Sirohydrochlorin Ferrochelatase, EC 4.99.1.4
   Sirohydrochlorin + Fe2+ <-> Siroheme + 2 H+  (cytosol)
   Genes: srd:SD10_05865

Subsystem: Porphyrin and chlorophyll metabolism